AGORA2 Helicobacter pylori XZ274: Fructose and mannose metabolism
Organism: Helicobacter pylori XZ274
7 reactions and 8 genes.
Reactions are grouped by the subsystem they have in other AGORA2 strains.

reaction | equation | compartment | EC | gene rule | PMID
KHK: Ketohexokinase | ATP + D-Fructose -> ADP + D-Fructose 1-phosphate + H+ | cytoplasm | 2.7.1.3 | WP_041169083.1 | -
FBA2: D-Fructose 1-Phosphate D-Glyceraldehyde-3-Phosphate-Lyase | D-Fructose 1-phosphate <-> Dihydroxyacetone phosphate + D-Glyceraldehyde | cytoplasm | 4.1.2.13 | MWE_RS01030 | -
MAN1PT2: Mannose-1-Phosphate Guanylyltransferase (GDP) | GDP + H+ + D-Mannose 1-phosphate -> GDP-alpha-D-mannose(2-) + phosphate | cytoplasm | 2.7.7.22 | MWE_RS06860 or MWE_RS06860 | -
GMAND: GDP-D-Mannose Dehydratase | GDP-alpha-D-mannose(2-) -> GDP-4-dehydro-6-deoxy-alpha-D-mannose(2-) + H2O | cytoplasm | 4.2.1.47 | MWE_RS06855 or WP_014727224.1 | -
PMANM: Phosphomannomutase | D-Mannose 1-phosphate <-> D-Mannose 6-phosphate | cytoplasm | 5.4.2.8 | MWE_RS06515 | -
MAN6PI: Mannose-6-Phosphate Isomerase | D-Mannose 6-phosphate <-> D-Fructose 6-phosphate | cytoplasm | 5.3.1.8 | MWE_RS06860 | -
SCALDOR: salicylaldehyde:NAD+ oxidoreductase | H2O + NAD+ + Salicylaldehyde <-> 2 H+ + NADH + Salicylic acid, o-Hydroxybenzoic acid | cytoplasm | - | MWE_RS06060 or WP_000860872.1 | -